Novobiocin biosynthesis - Escherichia coli UMNK88 (ETEC, porcine)
KEGG pathway eun00401
Organism: Escherichia coli UMNK88 (ETEC, porcine) (Prokaryotes > Bacteria > Enterobacteria > Escherichia)
Genes are placed on KEGG's reference pathway by orthology. The organism may not use every step.
Class: Metabolism > Biosynthesis of other secondary metabolites

## Reactions
* L-Tyrosine <=> 3-(4-Hydroxyphenyl)pyruvate. L-Tyrosine + 2-Oxoglutarate <=> 3-(4-Hydroxyphenyl)pyruvate + L-Glutamate (R00734, EC 2.6.1.1, 2.6.1.57, 2.6.1.9). Catalysed by aspartate aminotransferase: UMNK88_1081; histidinol-phosphate aminotransferase: hisC (UMNK88_2569); aromatic-amino-acid transaminase: UMNK88_4910.
* Prephenate => 3-(4-Hydroxyphenyl)pyruvate. Prephenate + NAD+ <=> 3-(4-Hydroxyphenyl)pyruvate + CO2 + NADH + H+ (R01728, EC 1.3.1.12). Catalysed by chorismate mutase / prephenate dehydrogenase: tyrA (UMNK88_3253).

## Compounds on the reference map, across all species
L-Tyrosine; L-Proline; Prephenate; 3-(4-Hydroxyphenyl)pyruvate; Coumermycin A1; Novobiocin; Clorobiocin; 3-Dimethylallyl-4-hydroxyphenylpyruvate; 3-Dimethylallyl-4-hydroxymandelic acid; 3-Dimethylallyl-4-hydroxybenzoate; 3-Dimethylallyl-4-hydroxybenzaldehyde; 3-Dimethylallyl-beta-hydroxy-L-tyrosyl-[pcp]; L-Tyrosyl-[pcp]; beta-Hydroxy-L-tyrosyl-[pcp]; beta-Keto-L-tyrosyl-[pcp]; 2-Hydroxy-beta-keto-L-tyrosyl-[pcp]; 3-Amino-4,7-dihydroxycoumarin; 3-Amino-4,7-dihydroxy-8-chlorocoumarin; L-Prolyl-[pcp]; Chlorobiocic acid; Novclobiocin 105; Novclobiocin 104; Novobiocic acid; Demethyldecarbamoylnovobiocin; Decarbamoylnovobiocin; 3-Methylpyrrole-2,4-dicarboxylic acid; Coumermic acid; Coumermycin D; dTDP-5-dimethyl-L-lyxose; Pyrrole-2-carbonyl-[pcp]; 8-Demethylnovobiocic acid; 5-[[(4,7-Dihydroxy-2-oxo-2H-1-benzopyran-3-yl)amino]carbonyl]-4-methyl-1H-pyrrole-3-carboxylate

## Drugs
* Coumermycin (USAN)

## Related pathways
* Arginine and proline metabolism; Phenylalanine, tyrosine and tryptophan biosynthesis; Polyketide sugar unit biosynthesis
